One subsystem of Path2Models BMID000000141968, a genome-scale metabolic model of Rahnella aquatilis HX2: 7 reactions and 2 genes.
The model assigns no subsystems; reactions are grouped by the KEGG pathway of their KEGG reaction, so a group may be only a fragment of its pathway. Arrows are two-way because the pipeline did not curate directions.

1. 4-carboxymethylenebut-2-en-4-olide lactonohydrolase, EC 3.1.1.45
   H2O + trans-dienelactone <=> H(+) + maleylacetate  (intracellular)
   Genes: Q7S_21170
   KEGG R06838

2. 4-Carboxymethylenebut-2-en-4-olide lactonohydrolase, EC 3.1.1.45
   H2O + 4-carboxylatomethylenebut-2-en-4-olide <=> H(+) + maleylacetate  (intracellular)
   Genes: Q7S_21170
   KEGG R03893

3. Chloroacetic acid halidohydrolase, EC 3.8.1.10, 3.8.1.2, 3.8.1.3, 3.8.1.9
   H(+) + glycolate + Cl(-) <=> chloroacetate + H2O  (intracellular)
   Genes: Q7S_06690
   KEGG R05287

4. 4-carboxymethylenebut-2-en-4-olide lactonohydrolase, EC 3.1.1.45
   H2O + 2,5-dichloro-trans-dienelactone <=> H(+) + 2,5-dichloro-4-oxohex-2-enedioate(2-)  (intracellular)
   Genes: Q7S_21170
   KEGG R06835

5. R05511, EC 3.1.1.45
   H2O + cis-2-chloro-4-carboxylatomethylenebut-2-en-1,4-olide <=> H(+) + 2-chloromaleylacetate  (intracellular)
   Genes: Q7S_21170
   KEGG R05511

6. Protoanemonin lactonohydrolase, EC 3.1.1.45
   H2O + protoanemonin <=> H(+) + cis-Acetylacrylate  (intracellular)
   Genes: Q7S_21170
   KEGG R05510

7. 2,3,5-trichlorodienelactone lactonohydrolase, EC 3.1.1.45
   H2O + 2,3,5-Trichlorodienelactone <=> H(+) + 2,3,5-trichloromaleylacetic acid  (intracellular)
   Genes: Q7S_21170
   KEGG R09136

Subsystem: Chlorocyclohexane and chlorobenzene degradation